Cardiolipin Biosynthesis CL(14:1(11Z)/15:1(9Z)/18:0/23:1(11Z)) (SMP0009088, PW009946)

Organism: Saccharomyces cerevisiae
Category: Metabolite Pathway / Metabolic

Steps:
1. Hydrogen Ion + Glycerone phosphate + NADPH => NADP + Glycerol 3-phosphate
2. (2E)-Hexadecenoyl-CoA + Glycerol 3-phosphate => Coenzyme A + 1-palmitoylglycerol 3-phosphate; catalyst: Glycerol-3-phosphate O-acyltransferase (GPT2, SCT1)
3. Palmityl-CoA + 1-palmitoylglycerol 3-phosphate => Coenzyme A + PA(14:1(11Z)/15:1(9Z)); catalyst: oleoyl-CoA: lysophosphatidate acyltransferase (LOA1, ALE1, TGL4, SLC1, TGL5)
4. Transport: PA(14:1(11Z)/15:1(9Z)) [Mitochondrial Outer Membrane] => PA(14:1(11Z)/15:1(9Z)) [Inner Membrane]; transporter: Ups1/Mdm35p heterodimer (UPS1, MDM35)
5. Transport: PA(14:1(11Z)/15:1(9Z)) [Endoplasmic Reticulum] => PA(14:1(11Z)/15:1(9Z)) [Mitochondrial Outer Membrane]; transporter: ERMES COMPLEX (MMM1, MDM12, MDM10, MDM34)
6. PA(14:1(11Z)/15:1(9Z)) + Cytidine triphosphate + Hydrogen Ion => CDP-DG(14:1(11Z)/15:1(9Z)) + Pyrophosphate; catalyst: Phosphatidate cytidylyltransferase (CDS1, TAM41); EC 2.7.7.41
7. CDP-DG(14:1(11Z)/15:1(9Z)) + Glycerol 3-phosphate => Cytidine monophosphate + PGP(16:0/16:0) + Hydrogen Ion; catalyst: CDP-diacylglycerol--glycerol-3-phosphate 3-phosphatidyltransferase (PGS1); EC 2.7.8.5
8. Water + PGP(16:0/16:0) => PG(16:0/16:0) + Phosphate; catalyst: Phosphatidylglycerophosphatase GEP4, mitochondrial (GEP4); EC 3.1.3.27
9. PG(16:0/16:0) + CDP-DG(18:0/23:1(11Z)) => Cytidine monophosphate + Hydrogen Ion + CL(14:1(11Z)/15:1(9Z)/18:0/23:1(11Z)); catalyst: Cardiolipin synthase (CMP-forming) (CRD1); EC 2.7.8.41
10. CL(14:1(11Z)/15:1(9Z)/18:0/23:1(11Z)) => CL(14:1(11Z)/15:1(9Z)/18:0/23:1(11Z)) (the change is not specified)
11. CL(14:1(11Z)/15:1(9Z)/18:0/23:1(11Z)) => 1-MLCL(0:0/16:0/16:0/16:0); catalyst: lipase Cldp1 (CENPK1137D_3078)
12. 1-MLCL(0:0/16:0/16:0/16:0) => 2-MLCL(16:0/16:0/16:0/0:0)
13. 2-MLCL(16:0/16:0/16:0/0:0) => 2-MLCL(16:0/16:0/16:0/0:0) (the change is not specified)
14. 2-MLCL(16:0/16:0/16:0/0:0) => CL(14:1(11Z)/15:1(9Z)/18:0/23:1(11Z)); catalyst: transacylase Taz1p (CENPK1137D_1833)

Proteins:
Glycerol-3-phosphate O-acyltransferase 2 (GPT2, P36148); Glycerol-3-phosphate O-acyltransferase 1 (SCT1, P32784); acyl-CoA:lyso-phospholipid acyltransferase (ALE1, Q08548); Probable 1-acyl-sn-glycerol-3-phosphate acyltransferase (SLC1, P33333); Lipase 4 (TGL4, P36165); Lysophosphatidic acid:oleoyl-CoA acyltransferase 1 (LOA1, Q06508); Lipase 5 (TGL5, Q12043); CDP-diacylglycerol--glycerol-3-phosphate 3-phosphatidyltransferase (PGS1, P25578); Phosphatidate cytidylyltransferase, mitochondrial (TAM41, P53230); Phosphatidylglycerophosphatase GEP4, mitochondrial (GEP4, P38812); Protein UPS1, mitochondrial (UPS1, Q05776); Mitochondrial distribution and morphology protein 34 (MDM34, P53083); Phosphatidate cytidylyltransferase (CDS1, P38221); Mitochondrial distribution and morphology protein 35 (MDM35, O60200); Maintenance of mitochondrial morphology protein 1 (MMM1, P41800); Mitochondrial distribution and morphology protein 10 (MDM10, P18409); Mitochondrial distribution and morphology protein 12 (MDM12, Q92328); Cardiolipin synthase (CMP-forming) (CRD1, Q07560); lipase Cldp1 (CENPK1137D_3078, N1P9W4); transacylase Taz1p (CENPK1137D_1833, N1NWI7)

Metabolites:
(2E)-Hexadecenoyl-CoA; 1-MLCL(0:0/16:0/16:0/16:0); 1-palmitoylglycerol 3-phosphate; 2-MLCL(16:0/16:0/16:0/0:0); CDP-DG(14:1(11Z)/15:1(9Z)); CDP-DG(18:0/23:1(11Z)); CL(14:1(11Z)/15:1(9Z)/18:0/23:1(11Z)); Coenzyme A; Cytidine monophosphate; Cytidine triphosphate; Glycerol 3-phosphate; Glycerone phosphate; Hydrogen Ion; NADP; NADPH; PA(14:1(11Z)/15:1(9Z)); PG(16:0/16:0); PGP(16:0/16:0); Palmityl-CoA; Phosphate; Pyrophosphate; Water

Description:
The biosynthesis of cardiolipin (CL) begins in the endoplasmic reticulum. Glycerone phosphate interacts with an NADPH resulting in the release of NADP and glycerol 3-phosphate. Glycerol 3-phosphate reacts with glycerol-3-phosphate O-acyltransferase resulting in the release of 1-acyl-sn-glycerol 3-phosphate (lysophosphatidic acid or LysoPA). The resulting compound reacts with an acyl-CoA via lysophosphatidate acyltransferase, resulting in the release of a phosphatidic acid (PA or 1,2-diacyl-sn-glycerol 3-phosphate). Phosphatidic acid is transported to the mitochondrial outer membrane. Once in, it gets transported into the mitochondrial inner membrane. The phosphatidic acid reacts with cytidine triphosphate through a phosphatidate cytidyltransferase resulting in the release of a CDP-diacylglycerol (CDP-DG). The resulting compound reacts with a glycerol 3-phosphate through a CDP-diacylglycerol-glycerol-3-phosphate 3-phosphatidyltransferase resulting in the release of cytidine monophosphate and phosphatidylglycerophosphate (PGP). PGP reacts with phosphatidylglycerophosphatase GEP4 resulting in the release of phosphatidylglycerol (PG). PG reacts with a CDP-DG through a cardiolipin synthase resulting in the release of CL and cytidine monophosphate. Cardiolipin remodelling begins with the removal of an acyl chain to form 1-monolysocardiolipin (1-MLCL) via the lipase Cld1p. This is followed by the enzyme Taz1p transferring an acyl chain from a phospholipid (e.g. phosphatidylcholine) to reform cardiolipin.

References:
PMID 8196651, PMID 7961476, PMID 15210723, PMID 7476212, PMID 8789261, PMID 9169874, PMID 11544256, PMID 8196765, PMID 24374639, PMID 7608137, PMID 1332308, PMID 8972579, PMID 8203164